# 2-Oxocarboxylic acid metabolism - Aerococcus loyolae
KEGG pathway aloy01210
Organism: Aerococcus loyolae (Prokaryotes > Bacteria > Bacilli > Aerococcus)
Derived from the reference map by orthology, which does not show that the pathway is active here.
Class: Pathway map

Reactions
  L-Aspartate => 4-Phospho-L-aspartate. ATP + L-Aspartate <=> ADP + 4-Phospho-L-aspartate (R00480, EC 2.7.2.4). Catalysed by aspartate kinase: CJ190_003965.
  4-Phospho-L-aspartate => L-Aspartate 4-semialdehyde. L-Aspartate 4-semialdehyde + Orthophosphate + NADP+ <=> 4-Phospho-L-aspartate + NADPH + H+ (R02291, EC 1.2.1.11). Catalysed by aspartate-semialdehyde dehydrogenase: CJ190_002230.
  2-Oxoglutarate => Succinyl-CoA. 2-Oxoglutarate + CoA + NAD+ <=> Succinyl-CoA + CO2 + NADH + H+ (R08549, EC 1.2.1.105). Catalysed by dihydrolipoyl dehydrogenase: lpdA (CJ190_002110), CJ190_002510, lpdA (CJ190_009200).
  2-Oxoadipate => Glutaryl-CoA. 2-Oxoadipate + CoA + NAD+ <=> Glutaryl-CoA + CO2 + NADH + H+ (R01933, EC 1.2.1.-). Catalysed by dihydrolipoyl dehydrogenase: lpdA, CJ190_002510.
  Pyruvate => Acetyl-CoA. Pyruvate + CoA + NAD+ <=> Acetyl-CoA + CO2 + NADH + H+ (R00209, EC 1.2.1.104). Catalysed by pyruvate dehydrogenase E1 component subunit alpha: pdhA (CJ190_002095); pyruvate dehydrogenase E1 component subunit beta: CJ190_002100; dihydrolipoyl dehydrogenase: lpdA, CJ190_002510; pyruvate dehydrogenase E2 component (dihydrolipoyllysine-residue acetyltransferase): CJ190_002105, CJ190_002525.
  3-Methyl-2-oxobutanoic acid => 2-Methylpropanoyl-CoA. 3-Methyl-2-oxobutanoic acid + CoA + NAD+ <=> 2-Methylpropanoyl-CoA + CO2 + NADH + H+ (R01210, EC 1.2.1.25). Catalysed by 2-oxoisovalerate dehydrogenase E1 component subunit alpha: CJ190_009205; 2-oxoisovalerate dehydrogenase E1 component subunit beta: CJ190_009210; dihydrolipoyl dehydrogenase: lpdA, CJ190_002510; 2-oxoisovalerate dehydrogenase E2 component (dihydrolipoyl transacylase): CJ190_009215.
  (S)-3-Methyl-2-oxopentanoic acid => (S)-2-Methylbutanoyl-CoA. (S)-3-Methyl-2-oxopentanoic acid + CoA + NAD+ <=> (S)-2-Methylbutanoyl-CoA + CO2 + NADH + H+ (R03171, EC 1.2.1.25). Catalysed by 2-oxoisovalerate dehydrogenase E1 component subunit alpha: CJ190_009205; 2-oxoisovalerate dehydrogenase E1 component subunit beta: CJ190_009210; dihydrolipoyl dehydrogenase: lpdA, CJ190_002510; 2-oxoisovalerate dehydrogenase E2 component (dihydrolipoyl transacylase): CJ190_009215.
  4-Methyl-2-oxopentanoate => 3-Methylbutanoyl-CoA. 4-Methyl-2-oxopentanoate + CoA + NAD+ <=> 3-Methylbutanoyl-CoA + CO2 + NADH + H+ (R01651, EC 1.2.1.25). Catalysed by 2-oxoisovalerate dehydrogenase E1 component subunit alpha: CJ190_009205; 2-oxoisovalerate dehydrogenase E1 component subunit beta: CJ190_009210; dihydrolipoyl dehydrogenase: lpdA, CJ190_002510; 2-oxoisovalerate dehydrogenase E2 component (dihydrolipoyl transacylase): CJ190_009215.

Modules complete in this genome
  Pyruvate oxidation, pyruvate => acetyl-CoA (M00307)
